One subsystem of Path2Models BMID000000140442, a genome-scale metabolic model of Bifidobacterium bifidum (strain S17): 6 reactions.
The model assigns no subsystems; reactions are grouped by the KEGG pathway of their KEGG reaction, so a group may be only a fragment of its pathway. Arrows are two-way because the pipeline did not curate directions.

1. 4,5:9,10-diseco-3-hydroxy-5,9,17-trioxoandrosta-1(10),2-diene-4-oate hydrolase ( (2Z,4Z)-2-hydroxyhexa-2,4-dienoate-forming), EC 3.7.1.17
   H2O + 3-Hydroxy-5,9,17-trioxo-4,5:9,10-disecoandrosta-1(10),2-dien-4-oate <=> H(+) + 2-Hydroxy-cis-hex-2,4-dienoate + 9,17-dioxo-1,2,3,4,10,19-hexanorandrostan-5-oate  (intracellular)
   KEGG R09883

2. 3,4-Dihydroxy-9,10-secoandrosta-1,3,5(10)-triene-9,17-dione:oxygen 4,5-oxidoreductase (decyclizing), EC 1.13.11.25
   H(+) + 3-Hydroxy-5,9,17-trioxo-4,5:9,10-disecoandrosta-1(10),2-dien-4-oate <=> 3,4-dihydroxy-9,10-secoandrosta-1,3,5(10)-triene-9,17-dione + dioxygen  (intracellular)
   KEGG R04597

3. 3-hydroxy-9,10-secoandrosta-1,3,5(10)-triene-9,17-dione,FMNH2:oxygen oxidoreductase, EC 1.14.14.12
   H(+) + H2O + 3,4-dihydroxy-9,10-secoandrosta-1,3,5(10)-triene-9,17-dione + flavin mononucleotide <=> FMNH2 + dioxygen + 3-hydroxy-9,10-secoandrosta-1,3,5(10)-triene-9,17-dione  (intracellular)
   KEGG R09819

4. R09885
   3-hydroxy-9,10-secoandrosta-1,3,5(10)-triene-9,17-dione <=> 9alpha-hydroxyandrosta-1,4-diene-3,17-dione  (intracellular)
   KEGG R09885

5. androsta-1,4-diene-3,17-dione,NADH:oxygen oxidoreductase (9alpha-hydroxylating), EC 1.14.13.142
   H2O + 9alpha-hydroxyandrosta-1,4-diene-3,17-dione + NAD(+) <=> H(+) + NADH(2-) + androsta-1,4-diene-3,17-dione + dioxygen  (intracellular)
   KEGG R09860

6. androstenedione:acceptor Delta1-oxidoreductase, EC 1.3.99.4
   androstenedione + an oxidized electron acceptor <=> AH2 + androsta-1,4-diene-3,17-dione  (intracellular)
   KEGG R09884

Subsystem: Steroid degradation